One subsystem of 2702.514 (emmamglass/bacterialvaginosis_interactions), a genome-scale metabolic model of Gardnerella vaginalis: 13 reactions and 13 genes.
The model file names no subsystems; reactions are grouped by the subsystem or pathway that their identifiers have in BiGG, VMH, KEGG or MetaCyc, so a group may be only a fragment of its pathway.
Gene identifiers with a prefix, such as acel:acsn021_26320, appear to be sequence matches in KEGG and can belong to other species.

1. chitobiose N-acetylglucosaminohydrolase, EC 3.2.1.52
   Chitobiose + H2O <=> 2 N-Acetyl-beta-D-glucosamine  (cytosol)
   Genes: acel:acsn021_26320 or vig:BKP57_05100 or air:NCTC12972_01135 or gdj:Gdia_1396

2. UDP-N-acetylmuramate:NADP+ oxidoreductase, EC 1.1.1.158, 1.3.1.98
   NADP + UDP-MurNAc <=> UDP-N-acetylglucosamine enolpyruvate + NADPH + H+  (cytosol)
   Genes: gvh:HMPREF9231_0227

3. UDP-N-acetylmuramate:NADP+ oxidoreductase, EC 1.1.1.158, 1.3.1.98
   UDP-MurNAc + NAD <=> NADH + H+ + UDP-N-acetylglucosamine enolpyruvate  (cytosol)
   Genes: gvh:HMPREF9231_0227

4. Udp-4-Deoxy-4-Formamido-L-Arabinose:Undecaprenyl-Phosphate 4-Deoxy-4-Formamido-L-Arabinosyltransferase, EC 2.4.2.-, 2.7.8.30
   UDP-L-Ara4FN + H+ + Undecaprenylphosphate <=> Undecaprenyl phosphate alpha-L-Ara4FN + UDP  (cytosol)
   Genes: pmai:CF386_10915

5. Udp-N-Acetylglucosamine Diphosphorylase, EC 2.7.7.23
   UTP + N-Acetyl-D-glucosamine1-phosphate <=> PPi + UDP-N-acetylglucosamine  (cytosol)
   Genes: gvh:HMPREF9231_0599

6. Phosphoenolpyruvate:Udp-N-Acetyl-D-Glucosamine 1-Carboxyvinyl-Transferase, EC 2.5.1.7
   Phosphoenolpyruvate + UDP-N-acetylglucosamine => UDP-N-acetylglucosamine enolpyruvate + Phosphate  (cytosol)
   Genes: gvh:HMPREF9231_1225

7. UDP-N-acetyl-D-glucosamine 2-epimerase, EC 5.1.3.14
   UDP-N-acetylglucosamine <=> UDP-N-acetyl-D-mannosamine  (cytosol)

8. Glucosamine-1-Phosphate N-Acetyltransferase, EC 2.3.1.157
   D-Glucosamine1-phosphate + Acetyl-CoA => CoA + H+ + N-Acetyl-D-glucosamine1-phosphate  (cytosol)
   Genes: gvh:HMPREF9231_0599

9. N-Acetyl-D-glucosamine-6-phosphate amidohydrolase, EC 3.5.1.25
   N-Acetyl-D-glucosamine 6-phosphate + H2O <=> D-Glucosamine phosphate + Acetate  (cytosol)
   Genes: gvh:HMPREF9231_0061

10. D-Glucosamine-6-Phosphate Aminohydrolase (Ketol Isomerizing), EC 3.5.99.6
   H2O + D-Glucosamine phosphate <=> NH3 + 6-O-phosphonato-beta-D-fructofuranose  (cytosol)
   Genes: gvh:HMPREF9231_0060

11. Phosphoglucosamine Mutase, EC 5.4.2.10
   D-Glucosamine phosphate <=> D-Glucosamine1-phosphate  (cytosol)
   Genes: gvg:HMPREF0421_20430

12. Glucosamine-Phosphate N-Acetyltransferase, EC 2.3.1.4
   Acetyl-CoA + D-Glucosamine phosphate => CoA + H+ + N-Acetyl-D-glucosamine 6-phosphate  (cytosol)
   Genes: taa:NMY3_00921

13. N-Acetyl-D-glucosamine 6-phosphate 2-epimerase, EC 5.1.3.9
   N-Acetyl-D-glucosamine 6-phosphate <=> N-Acetylmannosamine 6-phosphate  (cytosol)
   Genes: gvg:HMPREF0421_20175

Genes: acel:acsn021_26320, vig:BKP57_05100, air:NCTC12972_01135, gdj:Gdia_1396, gvh:HMPREF9231_0599, gvh:HMPREF9231_0061, gvh:HMPREF9231_0227, gvh:HMPREF9231_1225, gvg:HMPREF0421_20175, gvh:HMPREF9231_0060, pmai:CF386_10915, gvg:HMPREF0421_20430, taa:NMY3_00921

Subsystem: Amino sugar and nucleotide sugar metabolism